# Cardiolipin Biosynthesis CL(19:0cycw8/10:0/10:0/10:0) (SMP0671442)

Organism: Escherichia coli (strain MS 21-1)
Category: Metabolite Pathway / Metabolic
Propagated by homology from SMP0641542

## Summary
Phospholipids are membrane components in E. coli. The major phospholipids of E. coli are phosphatidylethanolamine, phosphatidylglycerol, and cardiolipin. All phospholipids contain sn-glycerol-3-phosphate esterified with fatty acids at the sn-1 and sn-2 positions. The reaction starts from a glycerone phosphate (dihydroxyacetone phosphate) produced in glycolysis. The glycerone phosphate is transformed into an sn-glycerol 3-phosphate (glycerol 3 phosphate) by NADPH-driven glycerol-3-phosphate dehydrogenase. sn-Glycerol 3-phosphate is transformed to a 1-acyl-sn-glycerol 3-phosphate (lysophosphatidic acid). This can be achieved by an sn-glycerol-3-phosphate acyltransferase that interacts either with a long-chain acyl-CoA or with an acyl-[acp]. The 1-acyl-sn-glycerol 3-phosphate is transformed into a 1,2-diacyl-sn-glycerol 3-phosphate (phosphatidic acid) through a 1-acylglycerol-3-phosphate O-acyltransferase. This compound is then converted into a CPD-diacylglycerol through a CTP phosphatidate cytididyltransferase. CPD-diacylglycerol can be transformed either into an L-1-phosphatidylserine or an L-1-phosphatidylglycerol-phosphate through a phosphatidylserine synthase or a phosphatidylglycerophosphate synthase, respectively. The L-1-phosphatidylserine transforms into L-1-phosphatidylethanolamine through a phosphatidylserine decarboxylase. On the other hand, L-1-phosphatidylglycerol-phosphate gets transformed into an L-1-phosphatidyl-glycerol through a phosphatidylglycerophosphatase. These 2 products combine to produce a cardiolipin and an ethanolamine. The L-1 phosphatidyl-glycerol can also interact with cardiolipin synthase resulting in a glycerol and a cardiolipin.